vanAB_iNovo (GLBRC/iNovo): Valine, leucine and isoleucine degradation
Organism: an organism or community that the file does not name
29 reactions and 32 genes.
The model file names no subsystems; reactions are grouped by the subsystem or pathway that their identifiers have in BiGG, VMH, KEGG or MetaCyc, so a group may be only a fragment of its pathway.

1. (R)-Methylmalonyl-CoA CoA-carbonylmutase
   (R)-Methylmalonyl-CoA <=> Succinyl-CoA  (cytosol)
   Genes: Saro_0811

2. (S)-3-Hydroxy-3-methylglutaryl-CoA hydro-lyase
   (S)-3-Hydroxy-3-methylglutaryl-CoA; <=> 3-Methylglutaconyl-CoA + H2O  (cytosol)
   Genes: unknown gene

3. 3-Methylcrotonoyl-CoA:carbon-dioxide ligase
   3-Methylglutaconyl-CoA + Orthophosphate + ADP => H+ + Bicarbonate + 3-Methylbut-2-enoyl-CoA + ATP  (cytosol)
   Genes: Saro_1642 or Saro_1643

4. propanoyl-CoA:carbon-dioxide ligase (ADP-forming)
   ATP + Propanoyl-CoA + Bicarbonate + H+ => ADP + Orthophosphate + (S)-Methylmalonyl-CoA  (cytosol)
   Genes: Saro_0808 or Saro_0815 or Saro_2593

5. Methylmalonyl-CoA epimerase
   (R)-Methylmalonyl-CoA <=> (S)-Methylmalonyl-CoA  (cytosol)
   Genes: Saro_0810 or Saro_3426

6. 3-methylbutanoyl-CoA:electron-transfer flavoprotein 2,3-oxidoreductase
   3-Methylbutanoyl-CoA + FAD <=> 3-Methylbut-2-enoyl-CoA + FADH2  (cytosol)
   Genes: Saro_1645 or Saro_0858 or Saro_1705 or Saro_2511

7. 3-hydroxyisovaleryl-CoA hydro-lyase
   3-Hydroxyisovaleryl-CoA <=> 3-Methylbut-2-enoyl-CoA + H2O  (cytosol)
   Genes: Saro_0518 or Saro_0859 or Saro_0860 or Saro_1283 or Saro_1417 or Saro_1464 or Saro_1532 or Saro_1562 or Saro_3753 or Saro_3755

8. acetyl-CoA:propanoyl-CoA 2-C-acetyltransferase
   CoA + #NAME? => Acetyl-CoA + Propanoyl-CoA  (cytosol)
   Genes: Saro_0867

9. S)-Methylmalonate semialdehyde:NAD+ oxidoreductase
   (S)-Methylmalonate semialdehyde + CoA + NAD+ => Propanoyl-CoA + CO2 + NADH + H+  (cytosol)
   Genes: Saro_0855

10. L-Leucine:2-oxoglutarate aminotransferase
   L-leucine + 2-Oxoglutarate <=> 4-Methyl-2-oxopentanoate + L-glutamate  (cytosol)
   Genes: Saro_2671

11. L-Valine 2-oxoglutarate aminotransferase
   3-Methyl-2-oxobutanoic acid + L-glutamate => L-valine + 2-Oxoglutarate  (cytosol)
   Genes: Saro_2671

12. L-Isoleucine:2-oxoglutarate aminotransferase2
   L-isoleucine + 2-Oxoglutarate <=> (S)-3-Methyl-2-oxopentanoate + L-glutamate  (cytosol)
   Genes: Saro_2671

13. L-Isoleucine:2-oxoglutarate aminotransferase1
   (S)-3-Methyl-2-oxopentanoate + L-glutamate => L-isoleucine + 2-Oxoglutarate  (cytosol)
   Genes: Saro_2671

14. unnamed11
   (S)-3-Methyl-2-oxopentanoate + Thiamin diphosphate => 2-Methyl-1-hydroxybutyl-ThPP + CO2  (cytosol)
   Genes: Saro_1045 or Saro_1975 or Saro_1976 or Saro_3742

15. unnamed12
   2-Methyl-1-hydroxybutyl-ThPP + Enzyme N6-(lipoyl)lysine => S-(2-methylbutanoyl)dihydrolipoyllysine + Thiamin diphosphate  (cytosol)
   Genes: Saro_1045 or Saro_1975 or Saro_1976 or Saro_3742

16. unnamed7
   3-Methyl-2-oxobutanoic acid + Thiamin diphosphate => 2-Methyl-1-hydroxypropyl-ThPP + CO2  (cytosol)
   Genes: Saro_1045 or Saro_1975 or Saro_1976 or Saro_3742

17. unnamed8
   2-Methyl-1-hydroxypropyl-ThPP + Enzyme N6-(lipoyl)lysine => S-(2-Methylpropanoyl)-dihydrolipoamide-E + Thiamin diphosphate  (cytosol)
   Genes: Saro_1974

18. unnamed9
   4-Methyl-2-oxopentanoate + Thiamin diphosphate => 3-Methyl-1-hydroxybutyl-ThPP + CO2  (cytosol)
   Genes: Saro_1045 or Saro_1975 or Saro_1976 or Saro_3742

19. unnamed10
   3-Methyl-1-hydroxybutyl-ThPP + Enzyme N6-(lipoyl)lysine => S-(3-Methylbutanoyl)-dihydrolipoamide-E + Thiamin diphosphate  (cytosol)
   Genes: Saro_1045 or Saro_1975 or Saro_1976 or Saro_3742

20. 3-methylbutanoyl-CoA:enzyme N6-(dihydrolipoyl)lysine S-(3-methylbutanoyl)transferase
   CoA + S-(3-Methylbutanoyl)-dihydrolipoamide-E => 3-Methylbutanoyl-CoA + Enzyme N6-(dihydrolipoyl)lysine  (cytosol)
   Genes: Saro_1974

21. 2-methylpropanoyl-CoA:enzyme N6-(dihydrolipoyl)lysine S-(2-methylpropanoyl)transferase
   CoA + S-(2-Methylpropanoyl)-dihydrolipoamide-E => Isobutyryl-CoA + Enzyme N6-(dihydrolipoyl)lysine  (cytosol)
   Genes: Saro_1974

22. 2-methylpropanoyl-CoA:(acceptor) 2,3-oxidoreductase
   Isobutyryl-CoA <=> 2 H+ + 2-Methylprop-2-enoyl-CoA  (cytosol)
   Genes: Saro_0858 or Saro_1705 or Saro_2511

23. S)-3-Hydroxyisobutyryl-CoA hydro-lyase
   2-Methylprop-2-enoyl-CoA + H2O => (S)-3-Hydroxyisobutyryl-CoA  (cytosol)
   Genes: Saro_0518 or Saro_0859 or Saro_0860 or Saro_1283 or Saro_1417 or Saro_1464 or Saro_1532 or Saro_1562 or Saro_3753 or Saro_3755

24. (S)-3-Hydroxyisobutyryl-CoA hydrolase
   (S)-3-Hydroxyisobutyryl-CoA + H2O => CoA + (S)-3-Hydroxyisobutyrate  (cytosol)
   Genes: unknown gene

25. 3-Hydroxy-2-methylpropanoate:NAD+ oxidoreductase
   (S)-3-Hydroxyisobutyrate + NAD+ <=> (S)-Methylmalonate semialdehyde + NADH + H+  (cytosol)
   Genes: Saro_0861 or Saro_1098

26. (S)-2-methylbutanoyl-CoA:enzyme N6-(dihydrolipoyl)lysine S-(2-methylbutanoyl)transferase
   CoA + S-(2-methylbutanoyl)dihydrolipoyllysine => (S)-2-Methylbutanoyl-CoA + Enzyme N6-(dihydrolipoyl)lysine  (cytosol)
   Genes: Saro_1974

27. (S)-2-methylbutanoyl-CoA:acceptor 2,3-oxidoreductase
   (S)-2-Methylbutanoyl-CoA <=> 2-Methylbut-2-enoyl-CoA + 2 H+  (cytosol)
   Genes: Saro_0858 or Saro_1705 or Saro_2511

28. (2S,3S)-3-Hydroxy-2-methylbutanoyl-CoA hydro-lias
   2-Methylbut-2-enoyl-CoA + H2O => 2S,3S)-3-Hydroxy-2-methylbutanoyl-CoA  (cytosol)
   Genes: Saro_0518 or Saro_0859 or Saro_0860 or Saro_1283 or Saro_1417 or Saro_1464 or Saro_1532 or Saro_1562 or Saro_3753 or Saro_3755

29. (2S,3S)-3-hydroxy-2-methylbutanoyl-CoA:NAD+ oxidoreductase
   2S,3S)-3-Hydroxy-2-methylbutanoyl-CoA + NAD+ <=> #NAME? + NADH + H+  (cytosol)
   Genes: unknown gene

Genes: Saro_0811, Saro_0867, Saro_0855, Saro_2671, Saro_0808, Saro_0815, Saro_2593, Saro_0858, Saro_1705, Saro_2511, Saro_1974, Saro_0810, Saro_3426, Saro_1645, Saro_0518, Saro_0859, Saro_0860, Saro_1283, Saro_1417, Saro_1464, Saro_1532, Saro_1562, Saro_3753, Saro_3755, Saro_1642, Saro_1643, Saro_0861, Saro_1098, Saro_1045, Saro_1975, Saro_1976, Saro_3742